One subsystem of 525283.9 (emmamglass/Bacterial_Pathogens_GENRE_Database), a genome-scale metabolic model of Fusobacterium nucleatum subsp. nucleatum ATCC 23726: 11 reactions and 11 genes.
The model file names no subsystems; reactions are grouped by the subsystem or pathway that their identifiers have in BiGG, VMH, KEGG or MetaCyc, so a group may be only a fragment of its pathway.
Gene identifiers with a prefix, such as cki:Calkr_2324, appear to be sequence matches in KEGG and can belong to other species.

1. R08774, EC 2.1.1.201
   2-Polyprenyl-6-methoxy-1,4-benzoquinone + S-Adenosyl-L-methionine <-> 2-Polyprenyl-3-methyl-6-methoxy-1,4-benzoquinone + S-Adenosyl-homocysteine + H+  (cytosol)
   Genes: cki:Calkr_2324 or crs:FQB35_03005 or fnu:FN1543

2. S-Adenosyl-L-Methione:Demethylmenaquinone Methyltransferase, EC 2.1.1.163
   2dmmq7 + S-Adenosyl-L-methionine <-> mql7 + S-Adenosyl-homocysteine + H+  (cytosol)
   Genes: cki:Calkr_2324 or crs:FQB35_03005 or fnu:FN1543

3. S-adenosyl-L-methione:demethylmenaquinol methyltransferase, EC 2.1.1.163
   Demethylmenaquinol + S-Adenosyl-L-methionine <-> Menaquinol + S-Adenosyl-homocysteine + H+  (cytosol)
   Genes: cki:Calkr_2324 or crs:FQB35_03005 or fnu:FN1543

4. Nadh:Menaquinone Oxidoreductase, EC 1.6.5.2
   NADH + H+ + mql7 <-> NAD + Menaquinol  (cytosol)
   Genes: nba:CUN60_06270 or bcz:BCE33L3128 or dwd:DSCW_49790

5. rxn03397_c, EC 2.1.1.201
   2-Octaprenyl-6-methoxy-1,4-benzoquinone + S-Adenosyl-L-methionine -> 2-Octaprenyl-3-methyl-6-methoxy-1,4-benzoquinone + S-Adenosyl-homocysteine + H+  (cytosol)
   Genes: cki:Calkr_2324 or crs:FQB35_03005 or fnu:FN1543

6. rxn04673, EC 2.5.1.-
   1-4-Dihydroxy-2-naphthoate + Phytyl diphosphate -> Demethylphylloquinone + CO2 + PPi + 2 H+  (cytosol)
   Genes: fnu:FN1542

7. rxn04674, EC 2.1.1.163
   Demethylphylloquinone + S-Adenosyl-L-methionine -> Vitamin K1 + S-Adenosyl-homocysteine + H+  (cytosol)
   Genes: cki:Calkr_2324 or crs:FQB35_03005 or fnu:FN1543

8. Nadh:Phylloquinone Oxidoreductase, EC 1.6.5.2
   Vitamin K1 + AH2 <-> Phytonadiol + A  (cytosol)
   Genes: nba:CUN60_06270 or bcz:BCE33L3128 or dwd:DSCW_49790

9. Tyrosine Transaminase, EC 2.6.1.1, 2.6.1.5, 2.6.1.57
   2-Oxoglutarate + L-Tyrosine <-> p-hydroxyphenylpyruvate + L-Glutamate  (cytosol)
   Genes: fnu:FN1152 or aman:B6F84_11190 or fne:FSDG_00057

10. RXN-2562, EC 2.1.1.95
   delta-Tocopherol + S-Adenosyl-L-methionine -> beta-Tocopherol + S-Adenosyl-homocysteine + H+  (cytosol)
   Genes: lbo:LBWT_42280

11. S-adenosyl-L-methionine:gamma-tocopherol 5-O-methyltransferase, EC 2.1.1.95
   gamma-Tocopherol + S-Adenosyl-L-methionine -> Vitamin E + S-Adenosyl-homocysteine + H+  (cytosol)
   Genes: lbo:LBWT_42280

Subsystem: Ubiquinone and other terpenoid-quinone biosynthesis